BF (cumbof/muODE): tetrahydrofolate biosynthesis
Organism: an organism or community that the file does not name
10 reactions and 6 genes.

1. 10-Formyltetrahydrofolate:L-glutamate ligase (ADP-forming), EC 6.3.2.12
   ATP + L-Glutamate + 10-Formyltetrahydrofolate -> H+ + ADP + Phosphate + 10-Formyl-THF-L-glutamate  (cytosol)
   Genes: CR626927_1_2783

2. 2-amino-4-hydroxy-6-hydroxymethyl-7,8-dihydropteridine:4-aminobenzoate 2-amino-4-hydroxydihydropteridine-6-methenyltransferase, EC 2.5.1.15
   ABEE + 6-hydroxymethyl dihydropterin -> H2O + Dihydropteroate  (cytosol)
   Genes: CR626927_1_380

3. 7,8-dihydropteroate:L-glutamate ligase (ADP-forming), EC 6.3.2.12
   ATP + L-Glutamate + Dihydropteroate -> H+ + ADP + Phosphate + Dihydrofolate  (cytosol)
   Genes: CR626927_1_2783

4. 5,6,7,8-Tetrahydrofolate:NAD+ oxidoreductase, EC 1.5.1.3
   NAD + Tetrahydrofolate <-> H+ + NADH + Dihydrofolate  (cytosol)
   Genes: CR626927_1_1187 or CR626927_1_1640 or CR626927_1_3464 or CR626927_1_3664

5. 5,6,7,8-Tetrahydrofolate:NADP+ oxidoreductase, EC 1.5.1.3
   NADP + Tetrahydrofolate <-> H+ + NADPH + Dihydrofolate  (cytosol)
   Genes: CR626927_1_1187 or CR626927_1_1640 or CR626927_1_3464 or CR626927_1_3664

6. Dihydrofolate:NAD+ oxidoreductase, EC 1.5.1.3
   NAD + Dihydrofolate <-> H+ + NADH + Folate  (cytosol)
   Genes: CR626927_1_1187 or CR626927_1_1640 or CR626927_1_3464 or CR626927_1_3664

7. Dihydrofolate:NADP+ oxidoreductase, EC 1.5.1.3
   H+ + NADPH + Folate -> NADP + Dihydrofolate  (cytosol)
   Genes: CR626927_1_1187 or CR626927_1_1640 or CR626927_1_3464 or CR626927_1_3664

8. 5,6,7,8-tetrahydrofolate:NADP+ oxidoreductase, EC 1.5.1.3
   2 H+ + 2 NADPH + Folate -> 2 NADP + Tetrahydrofolate  (cytosol)
   Genes: CR626927_1_1187 or CR626927_1_1640 or CR626927_1_3464 or CR626927_1_3664

9. 5,6,7,8-Tetrahydrofolate:NAD+ oxidoreductase, EC 1.5.1.3
   2 H+ + 2 NADH + Folate -> 2 NAD + Tetrahydrofolate  (cytosol)
   Genes: CR626927_1_1187 or CR626927_1_1640 or CR626927_1_3464 or CR626927_1_3664

10. 2-amino-4-hydroxy-6-hydroxymethyl-7,8-dihydropteridine-diphosphate:4-aminobenzoate 2-amino-4-hydroxydihydropteridine-6-methenyltransferase, EC 2.5.1.15
   ABEE + 2-Amino-4-hydroxy-6-hydroxymethyl-7-8-dihydropteridinediphosphate -> H+ + PPi + Dihydropteroate  (cytosol)
   Genes: CR626927_1_380